Lysine biosynthesis in Faecalicatena contorta
Subsystem of 39482.0 (lanl/friendlyNets), a genome-scale metabolic model of Faecalicatena contorta. It holds 14 reactions and 12 genes.
The model file names no subsystems; reactions are grouped by the subsystem or pathway that their identifiers have in BiGG, VMH, KEGG or MetaCyc, so a group may be only a fragment of its pathway.

reaction | equation | compartment | EC | gene rule | PMID
L-aspartate-4-semialdehyde hydro-lyase [adding pyruvate and cyclizing; (2S,4S)-4-hydroxy-2,3,4,5-tetrahydrodipicolinate-forming] | Pyruvate + L-Aspartate4-semialdehyde ⇌ (2S,4S)-4-Hydroxy-2,3,4,5-tetrahydrodipicolinate + H2O + H+ | cytosol | 4.3.3.7 | MWG26_RS06810 or WP_050640970.1 or WP_055153542.1 or WP_050639466.1 | -
2,3,4,5-tetrahydrodipicolinate:NADP+ 4-oxidoreductase | H2O + NADP + tetrahydrodipicolinate ⇌ NADPH + H+ + (2S,4S)-4-Hydroxy-2,3,4,5-tetrahydrodipicolinate | cytosol | - | WP_050640969.1 | -
2,3,4,5-tetrahydrodipicolinate:NAD+ 4-oxidoreductase | H2O + NAD + tetrahydrodipicolinate ⇌ NADH + H+ + (2S,4S)-4-Hydroxy-2,3,4,5-tetrahydrodipicolinate | cytosol | 1.17.1.8 | WP_050640969.1 | -
LL-2,6-Diaminoheptanedioate 2-epimerase | LL-2,6-Diaminopimelate ⇌ meso-2,6-Diaminopimelate | cytosol | 5.1.1.7 | WP_055152802.1 or WP_050641671.1 | -
UDP-N-acetylmuramoyl-L-alanyl-D-glutamate:(L)-meso-2,6-diaminoheptanedioate gamma-ligase (ADP-forming) | UDP-N-acetylmuramoyl-L-alanyl-D-glutamate + ATP + meso-2,6-Diaminopimelate → UDP-N-acetylmuramoyl-L-alanyl-D-gamma-glutamyl-meso-2-6-diaminopimelate + ADP + Phosphate + H+ | cytosol | 6.3.2.13 | WP_055150695.1 | -
UDP-N-acetylmuramoyl-L-alanyl-D-glutamyl-meso-2,6-diaminoheptanedioate:D-alanyl-D-alanine ligase(ADP-forming) | ATP + Ala-Ala + UDP-N-acetylmuramoyl-L-alanyl-D-gamma-glutamyl-meso-2-6-diaminopimelate → ADP + Phosphate + H+ + UDP-N-acetylmuramoyl-L-alanyl-D-glutamyl-6-carboxy-L-lysyl-D-alanyl- D-alanine | cytosol | 6.3.2.10, 6.3.2.15 | WP_055151357.1 | -
meso-2,6-diaminoheptanedioate:NADP+ oxidoreductase (deaminating) | H2O + NADP + meso-2,6-Diaminopimelate ⇌ L-2-Amino-6-oxopimelate + NADPH + NH3 + H+ | cytosol | 1.4.1.16 | WP_050638690.1 | -
rxn03012 | L-2-Amino-6-oxopimelate → H2O + H+ + tetrahydrodipicolinate | cytosol | 3.5.99.- | - | -
2,3,4,5-Tetrahydrodipicolinate:NADP+ oxidoreductase | NADP + tetrahydrodipicolinate ⇌ NADPH + H+ + Dihydrodipicolinate | cytosol | 1.3.1.26 | WP_050640969.1 | -
Acetyl-CoA:L-2,3,4,5-tetrahydrodipicolinate N2-acetyltransferase | H2O + Acetyl-CoA + tetrahydrodipicolinate → CoA + L-2-Acetamido-6-oxopimelate | cytosol | 2.3.1.89 | - | -
Acetyl-L,L-diaminopimelate aminotransferase | L-2-Acetamido-6-oxopimelate + L-Glutamate → N-acetyl-LL-2,6-diaminopimelate + 2-Oxoglutarate | cytosol | 2.6.1.- | - | -
LL-2,6-diaminoheptanedioate:2-oxoglutarate aminotransferase | 2-Oxoglutarate + LL-2,6-Diaminopimelate → tetrahydrodipicolinate + H2O + L-Glutamate + H+ | cytosol | 2.6.1.83 | WP_050641670.1 | -
N6-Acetyl-LL-2,6-diaminoheptanedioate amidohydrolase | H2O + N-acetyl-LL-2,6-diaminopimelate → Acetate + LL-2,6-Diaminopimelate | cytosol | 3.5.1.47 | - | -
meso-2,6-diaminoheptanedioate carboxy-lyase (L-lysine-forming) | H+ + meso-2,6-Diaminopimelate → CO2 + L-Lysine | cytosol | 4.1.1.20 | WP_050642525.1 | -